One subsystem of ecModel (SysBioChalmers/EnzymeConstrained_humanModels), a genome-scale metabolic model of Homo sapiens: 3225 reactions and 348 genes (part 4 of 16).
The model file names no subsystems; reactions are grouped by the subsystem or pathway that their identifiers have in BiGG, VMH, KEGG or MetaCyc, so a group may be only a fragment of its pathway.

- HCO3- [cytosol] + leukotriene A4 [extracellular] + S-glutathionyl-ethacrynic acid [cytosol] => HCO3- [extracellular] + leukotriene A4 [cytosol] + S-glutathionyl-ethacrynic acid [extracellular]. HMR_6150, encoded by SLCO1B1.
- HCO3- [extracellular] + S-glutathionyl-ethacrynic acid [extracellular] + thromboxane B2 [cytosol] => HCO3- [cytosol] + S-glutathionyl-ethacrynic acid [cytosol] + thromboxane B2 [extracellular]. (reversible), encoded by SLCO1B1.
- HCO3- [cytosol] + leukotriene B4 [extracellular] + S-glutathionyl-2-4-dinitrobenzene [cytosol] => HCO3- [extracellular] + leukotriene B4 [cytosol] + S-glutathionyl-2-4-dinitrobenzene [extracellular]. HMR_6152, encoded by SLCO1B1.
- HCO3- [extracellular] + leukotriene A4 [cytosol] + S-glutathionyl-2-4-dinitrobenzene [extracellular] => HCO3- [cytosol] + leukotriene A4 [extracellular] + S-glutathionyl-2-4-dinitrobenzene [cytosol]. (reversible), encoded by SLCO1B1.
- HCO3- [cytosol] + leukotriene B4 [extracellular] + S-glutathionyl-ethacrynic acid [cytosol] => HCO3- [extracellular] + leukotriene B4 [cytosol] + S-glutathionyl-ethacrynic acid [extracellular]. HMR_6153, encoded by SLCO1B1.
- HCO3- [extracellular] + leukotriene A4 [cytosol] + S-glutathionyl-ethacrynic acid [extracellular] => HCO3- [cytosol] + leukotriene A4 [extracellular] + S-glutathionyl-ethacrynic acid [cytosol]. (reversible), encoded by SLCO1B1.
- HCO3- [cytosol] + leukotriene E4 [extracellular] + S-glutathionyl-2-4-dinitrobenzene [cytosol] => HCO3- [extracellular] + leukotriene E4 [cytosol] + S-glutathionyl-2-4-dinitrobenzene [extracellular]. HMR_6155, encoded by SLCO1B1.
- HCO3- [extracellular] + leukotriene B4 [cytosol] + S-glutathionyl-2-4-dinitrobenzene [extracellular] => HCO3- [cytosol] + leukotriene B4 [extracellular] + S-glutathionyl-2-4-dinitrobenzene [cytosol]. (reversible), encoded by SLCO1B1.
- HCO3- [cytosol] + leukotriene E4 [extracellular] + S-glutathionyl-ethacrynic acid [cytosol] => HCO3- [extracellular] + leukotriene E4 [cytosol] + S-glutathionyl-ethacrynic acid [extracellular]. HMR_6156, encoded by SLCO1B1.
- HCO3- [extracellular] + leukotriene B4 [cytosol] + S-glutathionyl-ethacrynic acid [extracellular] => HCO3- [cytosol] + leukotriene B4 [extracellular] + S-glutathionyl-ethacrynic acid [cytosol]. (reversible), encoded by SLCO1B1.
- HCO3- [cytosol] + leukotriene F4 [extracellular] + S-glutathionyl-2-4-dinitrobenzene [cytosol] => HCO3- [extracellular] + leukotriene F4 [cytosol] + S-glutathionyl-2-4-dinitrobenzene [extracellular]. HMR_6158, encoded by SLCO1B1.
- HCO3- [extracellular] + leukotriene E4 [cytosol] + S-glutathionyl-2-4-dinitrobenzene [extracellular] => HCO3- [cytosol] + leukotriene E4 [extracellular] + S-glutathionyl-2-4-dinitrobenzene [cytosol]. (reversible), encoded by SLCO1B1.
- HCO3- [cytosol] + leukotriene F4 [extracellular] + S-glutathionyl-ethacrynic acid [cytosol] => HCO3- [extracellular] + leukotriene F4 [cytosol] + S-glutathionyl-ethacrynic acid [extracellular]. HMR_6159, encoded by SLCO1B1.
- HCO3- [extracellular] + leukotriene E4 [cytosol] + S-glutathionyl-ethacrynic acid [extracellular] => HCO3- [cytosol] + leukotriene E4 [extracellular] + S-glutathionyl-ethacrynic acid [cytosol]. (reversible), encoded by SLCO1B1.
- HCO3- [cytosol] + prostaglandin A1 [extracellular] + S-glutathionyl-2-4-dinitrobenzene [cytosol] => HCO3- [extracellular] + prostaglandin A1 [cytosol] + S-glutathionyl-2-4-dinitrobenzene [extracellular]. HMR_6164, encoded by SLCO1B1.
- HCO3- [extracellular] + leukotriene F4 [cytosol] + S-glutathionyl-2-4-dinitrobenzene [extracellular] => HCO3- [cytosol] + leukotriene F4 [extracellular] + S-glutathionyl-2-4-dinitrobenzene [cytosol]. (reversible), encoded by SLCO1B1.
- HCO3- [cytosol] + prostaglandin A1 [extracellular] + S-glutathionyl-ethacrynic acid [cytosol] => HCO3- [extracellular] + prostaglandin A1 [cytosol] + S-glutathionyl-ethacrynic acid [extracellular]. HMR_6165, encoded by SLCO1B1.
- HCO3- [extracellular] + leukotriene F4 [cytosol] + S-glutathionyl-ethacrynic acid [extracellular] => HCO3- [cytosol] + leukotriene F4 [extracellular] + S-glutathionyl-ethacrynic acid [cytosol]. (reversible), encoded by SLCO1B1.
- HCO3- [cytosol] + prostaglandin A2 [extracellular] + S-glutathionyl-2-4-dinitrobenzene [cytosol] => HCO3- [extracellular] + prostaglandin A2 [cytosol] + S-glutathionyl-2-4-dinitrobenzene [extracellular]. HMR_6167, encoded by SLCO1B1.
- bilirubin-monoglucuronoside [cytosol] + HCO3- [extracellular] + S-glutathionyl-ethacrynic acid [extracellular] => bilirubin-monoglucuronoside [extracellular] + HCO3- [cytosol] + S-glutathionyl-ethacrynic acid [cytosol]. (reversible), encoded by SLCO1B1.
- HCO3- [cytosol] + prostaglandin A2 [extracellular] + S-glutathionyl-ethacrynic acid [cytosol] => HCO3- [extracellular] + prostaglandin A2 [cytosol] + S-glutathionyl-ethacrynic acid [extracellular]. HMR_6168, encoded by SLCO1B1.
- HCO3- [extracellular] + prostaglandin A1 [cytosol] + S-glutathionyl-2-4-dinitrobenzene [extracellular] => HCO3- [cytosol] + prostaglandin A1 [extracellular] + S-glutathionyl-2-4-dinitrobenzene [cytosol]. (reversible), encoded by SLCO1B1.
- HCO3- [cytosol] + prostaglandin B1 [extracellular] + S-glutathionyl-2-4-dinitrobenzene [cytosol] => HCO3- [extracellular] + prostaglandin B1 [cytosol] + S-glutathionyl-2-4-dinitrobenzene [extracellular]. HMR_6170, encoded by SLCO1B1.
- HCO3- [extracellular] + prostaglandin A1 [cytosol] + S-glutathionyl-ethacrynic acid [extracellular] => HCO3- [cytosol] + prostaglandin A1 [extracellular] + S-glutathionyl-ethacrynic acid [cytosol]. (reversible), encoded by SLCO1B1.
- HCO3- [cytosol] + prostaglandin B1 [extracellular] + S-glutathionyl-ethacrynic acid [cytosol] => HCO3- [extracellular] + prostaglandin B1 [cytosol] + S-glutathionyl-ethacrynic acid [extracellular]. HMR_6171, encoded by SLCO1B1.
- HCO3- [extracellular] + prostaglandin A2 [cytosol] + S-glutathionyl-2-4-dinitrobenzene [extracellular] => HCO3- [cytosol] + prostaglandin A2 [extracellular] + S-glutathionyl-2-4-dinitrobenzene [cytosol]. (reversible), encoded by SLCO1B1.
- HCO3- [cytosol] + prostaglandin B2 [extracellular] + S-glutathionyl-2-4-dinitrobenzene [cytosol] => HCO3- [extracellular] + prostaglandin B2 [cytosol] + S-glutathionyl-2-4-dinitrobenzene [extracellular]. HMR_6173, encoded by SLCO1B1.
- HCO3- [extracellular] + prostaglandin A2 [cytosol] + S-glutathionyl-ethacrynic acid [extracellular] => HCO3- [cytosol] + prostaglandin A2 [extracellular] + S-glutathionyl-ethacrynic acid [cytosol]. (reversible), encoded by SLCO1B1.
- HCO3- [cytosol] + prostaglandin B2 [extracellular] + S-glutathionyl-ethacrynic acid [cytosol] => HCO3- [extracellular] + prostaglandin B2 [cytosol] + S-glutathionyl-ethacrynic acid [extracellular]. HMR_6174, encoded by SLCO1B1.
- HCO3- [extracellular] + prostaglandin B1 [cytosol] + S-glutathionyl-2-4-dinitrobenzene [extracellular] => HCO3- [cytosol] + prostaglandin B1 [extracellular] + S-glutathionyl-2-4-dinitrobenzene [cytosol]. (reversible), encoded by SLCO1B1.
- HCO3- [cytosol] + prostaglandin C1 [extracellular] + S-glutathionyl-2-4-dinitrobenzene [cytosol] => HCO3- [extracellular] + prostaglandin C1 [cytosol] + S-glutathionyl-2-4-dinitrobenzene [extracellular]. HMR_6176, encoded by SLCO1B1.
- HCO3- [extracellular] + prostaglandin B1 [cytosol] + S-glutathionyl-ethacrynic acid [extracellular] => HCO3- [cytosol] + prostaglandin B1 [extracellular] + S-glutathionyl-ethacrynic acid [cytosol]. (reversible), encoded by SLCO1B1.
- HCO3- [cytosol] + prostaglandin C1 [extracellular] + S-glutathionyl-ethacrynic acid [cytosol] => HCO3- [extracellular] + prostaglandin C1 [cytosol] + S-glutathionyl-ethacrynic acid [extracellular]. HMR_6177, encoded by SLCO1B1.
- HCO3- [extracellular] + prostaglandin B2 [cytosol] + S-glutathionyl-2-4-dinitrobenzene [extracellular] => HCO3- [cytosol] + prostaglandin B2 [extracellular] + S-glutathionyl-2-4-dinitrobenzene [cytosol]. (reversible), encoded by SLCO1B1.
- HCO3- [cytosol] + prostaglandin C2 [extracellular] + S-glutathionyl-2-4-dinitrobenzene [cytosol] => HCO3- [extracellular] + prostaglandin C2 [cytosol] + S-glutathionyl-2-4-dinitrobenzene [extracellular]. HMR_6179, encoded by SLCO1B1.
- HCO3- [extracellular] + prostaglandin B2 [cytosol] + S-glutathionyl-ethacrynic acid [extracellular] => HCO3- [cytosol] + prostaglandin B2 [extracellular] + S-glutathionyl-ethacrynic acid [cytosol]. (reversible), encoded by SLCO1B1.
- HCO3- [cytosol] + prostaglandin C2 [extracellular] + S-glutathionyl-ethacrynic acid [cytosol] => HCO3- [extracellular] + prostaglandin C2 [cytosol] + S-glutathionyl-ethacrynic acid [extracellular]. HMR_6180, encoded by SLCO1B1.
- HCO3- [extracellular] + prostaglandin C1 [cytosol] + S-glutathionyl-2-4-dinitrobenzene [extracellular] => HCO3- [cytosol] + prostaglandin C1 [extracellular] + S-glutathionyl-2-4-dinitrobenzene [cytosol]. (reversible), encoded by SLCO1B1.
- HCO3- [cytosol] + prostaglandin D1 [extracellular] + S-glutathionyl-2-4-dinitrobenzene [cytosol] => HCO3- [extracellular] + prostaglandin D1 [cytosol] + S-glutathionyl-2-4-dinitrobenzene [extracellular]. HMR_6182, encoded by SLCO1B1.
- HCO3- [extracellular] + prostaglandin C1 [cytosol] + S-glutathionyl-ethacrynic acid [extracellular] => HCO3- [cytosol] + prostaglandin C1 [extracellular] + S-glutathionyl-ethacrynic acid [cytosol]. (reversible), encoded by SLCO1B1.
- HCO3- [cytosol] + prostaglandin D1 [extracellular] + S-glutathionyl-ethacrynic acid [cytosol] => HCO3- [extracellular] + prostaglandin D1 [cytosol] + S-glutathionyl-ethacrynic acid [extracellular]. HMR_6183, encoded by SLCO1B1.
- HCO3- [extracellular] + prostaglandin C2 [cytosol] + S-glutathionyl-2-4-dinitrobenzene [extracellular] => HCO3- [cytosol] + prostaglandin C2 [extracellular] + S-glutathionyl-2-4-dinitrobenzene [cytosol]. (reversible), encoded by SLCO1B1.
- HCO3- [cytosol] + prostaglandin D2 [extracellular] + S-glutathionyl-2-4-dinitrobenzene [cytosol] => HCO3- [extracellular] + prostaglandin D2 [cytosol] + S-glutathionyl-2-4-dinitrobenzene [extracellular]. HMR_6185, encoded by SLCO1B1.
- HCO3- [extracellular] + prostaglandin C2 [cytosol] + S-glutathionyl-ethacrynic acid [extracellular] => HCO3- [cytosol] + prostaglandin C2 [extracellular] + S-glutathionyl-ethacrynic acid [cytosol]. (reversible), encoded by SLCO1B1.
- HCO3- [cytosol] + prostaglandin D2 [extracellular] + S-glutathionyl-ethacrynic acid [cytosol] => HCO3- [extracellular] + prostaglandin D2 [cytosol] + S-glutathionyl-ethacrynic acid [extracellular]. HMR_6186, encoded by SLCO1B1.
- HCO3- [extracellular] + prostaglandin D1 [cytosol] + S-glutathionyl-2-4-dinitrobenzene [extracellular] => HCO3- [cytosol] + prostaglandin D1 [extracellular] + S-glutathionyl-2-4-dinitrobenzene [cytosol]. (reversible), encoded by SLCO1B1.
- HCO3- [cytosol] + prostaglandin D3 [extracellular] + S-glutathionyl-2-4-dinitrobenzene [cytosol] => HCO3- [extracellular] + prostaglandin D3 [cytosol] + S-glutathionyl-2-4-dinitrobenzene [extracellular]. HMR_6188, encoded by SLCO1B1.
- HCO3- [extracellular] + prostaglandin D1 [cytosol] + S-glutathionyl-ethacrynic acid [extracellular] => HCO3- [cytosol] + prostaglandin D1 [extracellular] + S-glutathionyl-ethacrynic acid [cytosol]. (reversible), encoded by SLCO1B1.
- HCO3- [cytosol] + prostaglandin D3 [extracellular] + S-glutathionyl-ethacrynic acid [cytosol] => HCO3- [extracellular] + prostaglandin D3 [cytosol] + S-glutathionyl-ethacrynic acid [extracellular]. HMR_6189, encoded by SLCO1B1.
- HCO3- [extracellular] + prostaglandin D2 [cytosol] + S-glutathionyl-2-4-dinitrobenzene [extracellular] => HCO3- [cytosol] + prostaglandin D2 [extracellular] + S-glutathionyl-2-4-dinitrobenzene [cytosol]. (reversible), encoded by SLCO1B1.
- HCO3- [cytosol] + prostaglandin E1 [extracellular] + S-glutathionyl-2-4-dinitrobenzene [cytosol] => HCO3- [extracellular] + prostaglandin E1 [cytosol] + S-glutathionyl-2-4-dinitrobenzene [extracellular]. HMR_6191, encoded by SLCO1B1.
- HCO3- [extracellular] + prostaglandin D2 [cytosol] + S-glutathionyl-ethacrynic acid [extracellular] => HCO3- [cytosol] + prostaglandin D2 [extracellular] + S-glutathionyl-ethacrynic acid [cytosol]. (reversible), encoded by SLCO1B1.
- HCO3- [cytosol] + prostaglandin E1 [extracellular] + S-glutathionyl-ethacrynic acid [cytosol] => HCO3- [extracellular] + prostaglandin E1 [cytosol] + S-glutathionyl-ethacrynic acid [extracellular]. HMR_6192, encoded by SLCO1B1.
- HCO3- [extracellular] + prostaglandin D3 [cytosol] + S-glutathionyl-2-4-dinitrobenzene [extracellular] => HCO3- [cytosol] + prostaglandin D3 [extracellular] + S-glutathionyl-2-4-dinitrobenzene [cytosol]. (reversible), encoded by SLCO1B1.
- HCO3- [cytosol] + prostaglandin E3 [extracellular] + S-glutathionyl-2-4-dinitrobenzene [cytosol] => HCO3- [extracellular] + prostaglandin E3 [cytosol] + S-glutathionyl-2-4-dinitrobenzene [extracellular]. HMR_6194, encoded by SLCO1B1.
- HCO3- [extracellular] + prostaglandin D3 [cytosol] + S-glutathionyl-ethacrynic acid [extracellular] => HCO3- [cytosol] + prostaglandin D3 [extracellular] + S-glutathionyl-ethacrynic acid [cytosol]. (reversible), encoded by SLCO1B1.
- HCO3- [cytosol] + prostaglandin E3 [extracellular] + S-glutathionyl-ethacrynic acid [cytosol] => HCO3- [extracellular] + prostaglandin E3 [cytosol] + S-glutathionyl-ethacrynic acid [extracellular]. HMR_6195, encoded by SLCO1B1.
- HCO3- [extracellular] + prostaglandin E1 [cytosol] + S-glutathionyl-2-4-dinitrobenzene [extracellular] => HCO3- [cytosol] + prostaglandin E1 [extracellular] + S-glutathionyl-2-4-dinitrobenzene [cytosol]. (reversible), encoded by SLCO1B1.
- HCO3- [cytosol] + prostaglandin F1alpha [extracellular] + S-glutathionyl-2-4-dinitrobenzene [cytosol] => HCO3- [extracellular] + prostaglandin F1alpha [cytosol] + S-glutathionyl-2-4-dinitrobenzene [extracellular]. HMR_6197, encoded by SLCO1B1.
- HCO3- [extracellular] + prostaglandin E1 [cytosol] + S-glutathionyl-ethacrynic acid [extracellular] => HCO3- [cytosol] + prostaglandin E1 [extracellular] + S-glutathionyl-ethacrynic acid [cytosol]. (reversible), encoded by SLCO1B1.
- HCO3- [cytosol] + prostaglandin F1alpha [extracellular] + S-glutathionyl-ethacrynic acid [cytosol] => HCO3- [extracellular] + prostaglandin F1alpha [cytosol] + S-glutathionyl-ethacrynic acid [extracellular]. HMR_6198, encoded by SLCO1B1.
- HCO3- [extracellular] + prostaglandin E3 [cytosol] + S-glutathionyl-2-4-dinitrobenzene [extracellular] => HCO3- [cytosol] + prostaglandin E3 [extracellular] + S-glutathionyl-2-4-dinitrobenzene [cytosol]. (reversible), encoded by SLCO1B1.
- HCO3- [cytosol] + prostaglandin F2alpha [extracellular] + S-glutathionyl-2-4-dinitrobenzene [cytosol] => HCO3- [extracellular] + prostaglandin F2alpha [cytosol] + S-glutathionyl-2-4-dinitrobenzene [extracellular]. HMR_6200, encoded by SLCO1B1.
- HCO3- [extracellular] + prostaglandin E3 [cytosol] + S-glutathionyl-ethacrynic acid [extracellular] => HCO3- [cytosol] + prostaglandin E3 [extracellular] + S-glutathionyl-ethacrynic acid [cytosol]. (reversible), encoded by SLCO1B1.
- HCO3- [cytosol] + prostaglandin F2alpha [extracellular] + S-glutathionyl-ethacrynic acid [cytosol] => HCO3- [extracellular] + prostaglandin F2alpha [cytosol] + S-glutathionyl-ethacrynic acid [extracellular]. HMR_6201, encoded by SLCO1B1.
- HCO3- [extracellular] + prostaglandin F1alpha [cytosol] + S-glutathionyl-2-4-dinitrobenzene [extracellular] => HCO3- [cytosol] + prostaglandin F1alpha [extracellular] + S-glutathionyl-2-4-dinitrobenzene [cytosol]. (reversible), encoded by SLCO1B1.
- HCO3- [cytosol] + prostaglandin F2beta [extracellular] + S-glutathionyl-2-4-dinitrobenzene [cytosol] => HCO3- [extracellular] + prostaglandin F2beta [cytosol] + S-glutathionyl-2-4-dinitrobenzene [extracellular]. HMR_6203, encoded by SLCO1B1.
- HCO3- [extracellular] + prostaglandin F1alpha [cytosol] + S-glutathionyl-ethacrynic acid [extracellular] => HCO3- [cytosol] + prostaglandin F1alpha [extracellular] + S-glutathionyl-ethacrynic acid [cytosol]. (reversible), encoded by SLCO1B1.
- HCO3- [cytosol] + prostaglandin F2beta [extracellular] + S-glutathionyl-ethacrynic acid [cytosol] => HCO3- [extracellular] + prostaglandin F2beta [cytosol] + S-glutathionyl-ethacrynic acid [extracellular]. HMR_6204, encoded by SLCO1B1.
- HCO3- [extracellular] + prostaglandin F2alpha [cytosol] + S-glutathionyl-2-4-dinitrobenzene [extracellular] => HCO3- [cytosol] + prostaglandin F2alpha [extracellular] + S-glutathionyl-2-4-dinitrobenzene [cytosol]. (reversible), encoded by SLCO1B1.
- HCO3- [cytosol] + prostaglandin G2 [extracellular] + S-glutathionyl-2-4-dinitrobenzene [cytosol] => HCO3- [extracellular] + prostaglandin G2 [cytosol] + S-glutathionyl-2-4-dinitrobenzene [extracellular]. HMR_6206, encoded by SLCO1B1.
- HCO3- [extracellular] + prostaglandin F2alpha [cytosol] + S-glutathionyl-ethacrynic acid [extracellular] => HCO3- [cytosol] + prostaglandin F2alpha [extracellular] + S-glutathionyl-ethacrynic acid [cytosol]. (reversible), encoded by SLCO1B1.
- HCO3- [cytosol] + prostaglandin G2 [extracellular] + S-glutathionyl-ethacrynic acid [cytosol] => HCO3- [extracellular] + prostaglandin G2 [cytosol] + S-glutathionyl-ethacrynic acid [extracellular]. HMR_6207, encoded by SLCO1B1.
- HCO3- [extracellular] + prostaglandin F2beta [cytosol] + S-glutathionyl-2-4-dinitrobenzene [extracellular] => HCO3- [cytosol] + prostaglandin F2beta [extracellular] + S-glutathionyl-2-4-dinitrobenzene [cytosol]. (reversible), encoded by SLCO1B1.
- HCO3- [cytosol] + prostaglandin H2 [extracellular] + S-glutathionyl-2-4-dinitrobenzene [cytosol] => HCO3- [extracellular] + prostaglandin H2 [cytosol] + S-glutathionyl-2-4-dinitrobenzene [extracellular]. HMR_6209, encoded by SLCO1B1.
- HCO3- [extracellular] + prostaglandin F2beta [cytosol] + S-glutathionyl-ethacrynic acid [extracellular] => HCO3- [cytosol] + prostaglandin F2beta [extracellular] + S-glutathionyl-ethacrynic acid [cytosol]. (reversible), encoded by SLCO1B1.
- HCO3- [cytosol] + prostaglandin H2 [extracellular] + S-glutathionyl-ethacrynic acid [cytosol] => HCO3- [extracellular] + prostaglandin H2 [cytosol] + S-glutathionyl-ethacrynic acid [extracellular]. HMR_6210, encoded by SLCO1B1.
- HCO3- [extracellular] + prostaglandin G2 [cytosol] + S-glutathionyl-2-4-dinitrobenzene [extracellular] => HCO3- [cytosol] + prostaglandin G2 [extracellular] + S-glutathionyl-2-4-dinitrobenzene [cytosol]. (reversible), encoded by SLCO1B1.
- HCO3- [cytosol] + prostaglandin I2 [extracellular] + S-glutathionyl-2-4-dinitrobenzene [cytosol] => HCO3- [extracellular] + prostaglandin I2 [cytosol] + S-glutathionyl-2-4-dinitrobenzene [extracellular]. HMR_6212, encoded by SLCO1B1.
- HCO3- [extracellular] + prostaglandin G2 [cytosol] + S-glutathionyl-ethacrynic acid [extracellular] => HCO3- [cytosol] + prostaglandin G2 [extracellular] + S-glutathionyl-ethacrynic acid [cytosol]. (reversible), encoded by SLCO1B1.
- HCO3- [cytosol] + prostaglandin I2 [extracellular] + S-glutathionyl-ethacrynic acid [cytosol] => HCO3- [extracellular] + prostaglandin I2 [cytosol] + S-glutathionyl-ethacrynic acid [extracellular]. HMR_6213, encoded by SLCO1B1.
- HCO3- [extracellular] + prostaglandin H2 [cytosol] + S-glutathionyl-2-4-dinitrobenzene [extracellular] => HCO3- [cytosol] + prostaglandin H2 [extracellular] + S-glutathionyl-2-4-dinitrobenzene [cytosol]. (reversible), encoded by SLCO1B1.
- GSH [cytosol] + HCO3- [cytosol] + noradrenaline [extracellular] => GSH [extracellular] + HCO3- [extracellular] + noradrenaline [cytosol]. HMR_6214, encoded by SLCO1A2.
- GSH [extracellular] + HCO3- [extracellular] + noradrenaline [cytosol] => GSH [cytosol] + HCO3- [cytosol] + noradrenaline [extracellular]. (reversible), encoded by SLCO1A2.
- GSH [cytosol] + HCO3- [cytosol] + serotonin [extracellular] => GSH [extracellular] + HCO3- [extracellular] + serotonin [cytosol]. HMR_6215, encoded by SLCO1A2.
- GSH [extracellular] + HCO3- [extracellular] + serotonin [cytosol] => GSH [cytosol] + HCO3- [cytosol] + serotonin [extracellular]. (reversible), encoded by SLCO1A2.
- GSH [cytosol] + HCO3- [cytosol] + LTD4 [extracellular] => GSH [extracellular] + HCO3- [extracellular] + LTD4 [cytosol]. HMR_6219, encoded by SLCO2A1.
- acetylcholine [cytosol] + GSH [extracellular] + HCO3- [extracellular] => acetylcholine [extracellular] + GSH [cytosol] + HCO3- [cytosol]. (reversible), encoded by SLCO1A2.
- GSH [cytosol] + HCO3- [cytosol] + leukotriene A4 [extracellular] => GSH [extracellular] + HCO3- [extracellular] + leukotriene A4 [cytosol]. HMR_6221, encoded by SLCO2A1.
- dopamine [cytosol] + GSH [extracellular] + HCO3- [extracellular] => dopamine [extracellular] + GSH [cytosol] + HCO3- [cytosol]. (reversible), encoded by SLCO1A2.
- GSH [cytosol] + HCO3- [cytosol] + leukotriene B4 [extracellular] => GSH [extracellular] + HCO3- [extracellular] + leukotriene B4 [cytosol]. HMR_6222, encoded by SLCO2A1.
- arachidonate [cytosol] + GSH [extracellular] + HCO3- [extracellular] => arachidonate [extracellular] + GSH [cytosol] + HCO3- [cytosol]. (reversible), encoded by SLCO2A1.
- GSH [cytosol] + HCO3- [cytosol] + leukotriene F4 [extracellular] => GSH [extracellular] + HCO3- [extracellular] + leukotriene F4 [cytosol]. HMR_6223, encoded by SLCO2A1.
- GSH [extracellular] + HCO3- [extracellular] + LTD4 [cytosol] => GSH [cytosol] + HCO3- [cytosol] + LTD4 [extracellular]. (reversible), encoded by SLCO2A1.
- GSH [cytosol] + HCO3- [cytosol] + prostaglandin A1 [extracellular] => GSH [extracellular] + HCO3- [extracellular] + prostaglandin A1 [cytosol]. HMR_6224, encoded by SLCO2A1.
- GSH [extracellular] + HCO3- [extracellular] + leukotriene A4 [cytosol] => GSH [cytosol] + HCO3- [cytosol] + leukotriene A4 [extracellular]. (reversible), encoded by SLCO2A1.
- GSH [cytosol] + HCO3- [cytosol] + prostaglandin A2 [extracellular] => GSH [extracellular] + HCO3- [extracellular] + prostaglandin A2 [cytosol]. HMR_6225, encoded by SLCO2A1.
- GSH [extracellular] + HCO3- [extracellular] + leukotriene B4 [cytosol] => GSH [cytosol] + HCO3- [cytosol] + leukotriene B4 [extracellular]. (reversible), encoded by SLCO2A1.
- GSH [cytosol] + HCO3- [cytosol] + prostaglandin B1 [extracellular] => GSH [extracellular] + HCO3- [extracellular] + prostaglandin B1 [cytosol]. HMR_6226, encoded by SLCO2A1.
- GSH [extracellular] + HCO3- [extracellular] + leukotriene F4 [cytosol] => GSH [cytosol] + HCO3- [cytosol] + leukotriene F4 [extracellular]. (reversible), encoded by SLCO2A1.
- GSH [cytosol] + HCO3- [cytosol] + prostaglandin B2 [extracellular] => GSH [extracellular] + HCO3- [extracellular] + prostaglandin B2 [cytosol]. HMR_6227, encoded by SLCO2A1.
- GSH [extracellular] + HCO3- [extracellular] + prostaglandin A1 [cytosol] => GSH [cytosol] + HCO3- [cytosol] + prostaglandin A1 [extracellular]. (reversible), encoded by SLCO2A1.
- GSH [cytosol] + HCO3- [cytosol] + prostaglandin C1 [extracellular] => GSH [extracellular] + HCO3- [extracellular] + prostaglandin C1 [cytosol]. HMR_6228, encoded by SLCO2A1.
- GSH [extracellular] + HCO3- [extracellular] + prostaglandin A2 [cytosol] => GSH [cytosol] + HCO3- [cytosol] + prostaglandin A2 [extracellular]. (reversible), encoded by SLCO2A1.
- GSH [cytosol] + HCO3- [cytosol] + prostaglandin C2 [extracellular] => GSH [extracellular] + HCO3- [extracellular] + prostaglandin C2 [cytosol]. HMR_6229, encoded by SLCO2A1.
- GSH [extracellular] + HCO3- [extracellular] + prostaglandin B1 [cytosol] => GSH [cytosol] + HCO3- [cytosol] + prostaglandin B1 [extracellular]. (reversible), encoded by SLCO2A1.
- GSH [cytosol] + HCO3- [cytosol] + prostaglandin D1 [extracellular] => GSH [extracellular] + HCO3- [extracellular] + prostaglandin D1 [cytosol]. HMR_6230, encoded by SLCO2A1.
- GSH [extracellular] + HCO3- [extracellular] + prostaglandin B2 [cytosol] => GSH [cytosol] + HCO3- [cytosol] + prostaglandin B2 [extracellular]. (reversible), encoded by SLCO2A1.
- GSH [cytosol] + HCO3- [cytosol] + prostaglandin D2 [extracellular] => GSH [extracellular] + HCO3- [extracellular] + prostaglandin D2 [cytosol]. HMR_6231, encoded by SLCO2A1.
- GSH [extracellular] + HCO3- [extracellular] + prostaglandin C1 [cytosol] => GSH [cytosol] + HCO3- [cytosol] + prostaglandin C1 [extracellular]. (reversible), encoded by SLCO2A1.
- GSH [cytosol] + HCO3- [cytosol] + prostaglandin D3 [extracellular] => GSH [extracellular] + HCO3- [extracellular] + prostaglandin D3 [cytosol]. HMR_6232, encoded by SLCO2A1.
- GSH [extracellular] + HCO3- [extracellular] + prostaglandin C2 [cytosol] => GSH [cytosol] + HCO3- [cytosol] + prostaglandin C2 [extracellular]. (reversible), encoded by SLCO2A1.
- GSH [cytosol] + HCO3- [cytosol] + prostaglandin E1 [extracellular] => GSH [extracellular] + HCO3- [extracellular] + prostaglandin E1 [cytosol]. HMR_6233, encoded by SLCO2A1.
- GSH [extracellular] + HCO3- [extracellular] + prostaglandin D1 [cytosol] => GSH [cytosol] + HCO3- [cytosol] + prostaglandin D1 [extracellular]. (reversible), encoded by SLCO2A1.
- GSH [cytosol] + HCO3- [cytosol] + prostaglandin E3 [extracellular] => GSH [extracellular] + HCO3- [extracellular] + prostaglandin E3 [cytosol]. HMR_6234, encoded by SLCO2A1.
- GSH [extracellular] + HCO3- [extracellular] + prostaglandin D2 [cytosol] => GSH [cytosol] + HCO3- [cytosol] + prostaglandin D2 [extracellular]. (reversible), encoded by SLCO2A1.
- GSH [cytosol] + HCO3- [cytosol] + prostaglandin F1alpha [extracellular] => GSH [extracellular] + HCO3- [extracellular] + prostaglandin F1alpha [cytosol]. HMR_6235, encoded by SLCO2A1.
- GSH [extracellular] + HCO3- [extracellular] + prostaglandin D3 [cytosol] => GSH [cytosol] + HCO3- [cytosol] + prostaglandin D3 [extracellular]. (reversible), encoded by SLCO2A1.
- GSH [cytosol] + HCO3- [cytosol] + prostaglandin F2alpha [extracellular] => GSH [extracellular] + HCO3- [extracellular] + prostaglandin F2alpha [cytosol]. HMR_6236, encoded by SLCO2A1.
- GSH [extracellular] + HCO3- [extracellular] + prostaglandin E1 [cytosol] => GSH [cytosol] + HCO3- [cytosol] + prostaglandin E1 [extracellular]. (reversible), encoded by SLCO2A1.
- GSH [cytosol] + HCO3- [cytosol] + prostaglandin F2beta [extracellular] => GSH [extracellular] + HCO3- [extracellular] + prostaglandin F2beta [cytosol]. HMR_6237, encoded by SLCO2A1.
- GSH [extracellular] + HCO3- [extracellular] + prostaglandin E3 [cytosol] => GSH [cytosol] + HCO3- [cytosol] + prostaglandin E3 [extracellular]. (reversible), encoded by SLCO2A1.
- GSH [cytosol] + HCO3- [cytosol] + prostaglandin G2 [extracellular] => GSH [extracellular] + HCO3- [extracellular] + prostaglandin G2 [cytosol]. HMR_6238, encoded by SLCO2A1.
- GSH [extracellular] + HCO3- [extracellular] + prostaglandin F1alpha [cytosol] => GSH [cytosol] + HCO3- [cytosol] + prostaglandin F1alpha [extracellular]. (reversible), encoded by SLCO2A1.
- GSH [cytosol] + HCO3- [cytosol] + prostaglandin H2 [extracellular] => GSH [extracellular] + HCO3- [extracellular] + prostaglandin H2 [cytosol]. HMR_6239, encoded by SLCO2A1.
- GSH [extracellular] + HCO3- [extracellular] + prostaglandin F2alpha [cytosol] => GSH [cytosol] + HCO3- [cytosol] + prostaglandin F2alpha [extracellular]. (reversible), encoded by SLCO2A1.
- GSH [cytosol] + HCO3- [cytosol] + prostaglandin I2 [extracellular] => GSH [extracellular] + HCO3- [extracellular] + prostaglandin I2 [cytosol]. HMR_6240, encoded by SLCO2A1.
- GSH [extracellular] + HCO3- [extracellular] + prostaglandin F2beta [cytosol] => GSH [cytosol] + HCO3- [cytosol] + prostaglandin F2beta [extracellular]. (reversible), encoded by SLCO2A1.
- ATP [cytosol] + GSH [cytosol] + H2O [cytosol] => ADP [cytosol] + GSH [extracellular] + H+ [cytosol] + Pi [cytosol]. ATP-Binding Cassette (ABC) Tcdb:3.A.1.208.15 (EC 2.3.1.86), encoded by ABCC5.
- GSH [extracellular] + HCO3- [extracellular] + prostaglandin G2 [cytosol] => GSH [cytosol] + HCO3- [cytosol] + prostaglandin G2 [extracellular]. (reversible), encoded by SLCO2A1.
- GSH [cytosol] + HCO3- [cytosol] + 10-HETE [extracellular] => 10-HETE [cytosol] + GSH [extracellular] + HCO3- [extracellular]. Resistance-Nodulation-Cell Division (Rnd) Tcdb:2.A.60.1.2, encoded by SLCO2A1.
- 10-HETE [cytosol] + GSH [extracellular] + HCO3- [extracellular] => GSH [cytosol] + HCO3- [cytosol] + 10-HETE [extracellular]. Resistance-Nodulation-Cell Division (Rnd) Tcdb:2.A.60.1.2 (reversible), encoded by SLCO2A1.
- glutathionyl-leukotriene C4 [cytosol] + HCO3- [cytosol] + 10-HETE [extracellular] => 10-HETE [cytosol] + glutathionyl-leukotriene C4 [extracellular] + HCO3- [extracellular]. Resistance-Nodulation-Cell Division (Rnd) Tcdb:2.A.60.1.5, encoded by SLCO1B1.
- HCO3- [extracellular] + prostaglandin H2 [cytosol] + S-glutathionyl-ethacrynic acid [extracellular] => HCO3- [cytosol] + prostaglandin H2 [extracellular] + S-glutathionyl-ethacrynic acid [cytosol]. (reversible), encoded by SLCO1B1.
- 2 chloride [extracellular] + HCO3- [cytosol] => 2 chloride [cytosol] + HCO3- [extracellular]. HMR_6532, encoded by SLC4A8 or SLC26A6.
- HCO3- [extracellular] + prostaglandin I2 [cytosol] + S-glutathionyl-2-4-dinitrobenzene [extracellular] => HCO3- [cytosol] + prostaglandin I2 [extracellular] + S-glutathionyl-2-4-dinitrobenzene [cytosol]. (reversible), encoded by SLCO1B1.
- chloride [extracellular] + 2 HCO3- [cytosol] => chloride [cytosol] + 2 HCO3- [extracellular]. HMR_6534, encoded by SLC26A7 or SLC26A2 or SLC26A9.
- HCO3- [extracellular] + prostaglandin I2 [cytosol] + S-glutathionyl-ethacrynic acid [extracellular] => HCO3- [cytosol] + prostaglandin I2 [extracellular] + S-glutathionyl-ethacrynic acid [cytosol]. (reversible), encoded by SLCO1B1.
- estradiol-17beta 3-glucuronide [extracellular] + HCO3- [cytosol] => estradiol-17beta 3-glucuronide [cytosol] + HCO3- [extracellular]. HMR_7651, encoded by SLCO1A2 or SLCO4A1 or SLCO1B3 or SLCO1B1 or SLCO1C1.
- ATP [cytosol] + estradiol-17beta 3-glucuronide [cytosol] + H2O [cytosol] => ADP [cytosol] + estradiol-17beta 3-glucuronide [extracellular] + Pi [cytosol]. HMR_7650, encoded by ABCC4.
- ATP [cytosol] + estradiol-17beta 3-glucuronide [extracellular] + H2O [cytosol] => ADP [cytosol] + estradiol-17beta 3-glucuronide [cytosol] + H+ [cytosol] + Pi [cytosol]. 17Beta-Estradiol 3-Glucosiduronic Acid Transport by ABCa8, encoded by ABCA8.
- ATP [cytosol] + estradiol-17beta 3-glucuronide [cytosol] + H2O [cytosol] => ADP [cytosol] + estradiol-17beta 3-glucuronide [extracellular] + H+ [cytosol] + Pi [cytosol]. 17-Beta-D-Glucuronide Transport (ATP-Dependent), encoded by ABCC4.
- GSH [extracellular] + HCO3- [extracellular] + prostaglandin H2 [cytosol] => GSH [cytosol] + HCO3- [cytosol] + prostaglandin H2 [extracellular]. (reversible), encoded by SLCO2A1.
- 2 HCO3- [cytosol] + oxalate [extracellular] => 2 HCO3- [extracellular] + oxalate [cytosol]. HMR_7902, encoded by SLC26A3 or SLC26A1 or SLC26A2.
- GSH [extracellular] + HCO3- [extracellular] + prostaglandin I2 [cytosol] => GSH [cytosol] + HCO3- [cytosol] + prostaglandin I2 [extracellular]. (reversible), encoded by SLCO2A1.
- 2 HCO3- [cytosol] + Na+ [cytosol] => 2 HCO3- [extracellular] + Na+ [extracellular]. HMR_8076, encoded by SLC4A7 or SLC4A4 or SLC4A9 or SLC4A5.
- folate [cytosol] + HCO3- [extracellular] => folate [extracellular] + HCO3- [cytosol]. Folate Transport by OATP (reversible), encoded by SLCO1A2 or SLCO1B1.
- folate [extracellular] + H2O [cytosol] => folate [cytosol] + H2O [extracellular]. Folate Transport via Anion Antiport (EC 3.1.3.11), encoded by SLC19A1.
- folate [cytosol] + hydroxide [extracellular] => folate [extracellular] + hydroxide [cytosol]. HMR_7684, encoded by SLC19A1.
- folate [extracellular] + H+ [extracellular] => folate [cytosol] + H+ [cytosol]. Transport of Folate, encoded by SLC46A1.
- folate [cytosol] + H2O [extracellular] => folate [extracellular] + H2O [cytosol]. Folate Transport via Anion Antiport (reversible) (EC 3.1.3.11), encoded by SLC19A1.
- folate [extracellular] + sulfate [cytosol] => folate [cytosol] + sulfate [extracellular]. Folate Transport by Oats, encoded by SLC22A7 or SLC22A8 or SLC22A11.
- folate [cytosol] + sulfate [extracellular] => folate [extracellular] + sulfate [cytosol]. Folate Transport by Oats (reversible), encoded by SLC22A7 or SLC22A8 or SLC22A11.
- folate [extracellular] + HCO3- [cytosol] => folate [cytosol] + HCO3- [extracellular]. Folate Transport by OATP, encoded by SLCO1A2 or SLCO1B1.
- ATP + folate + H2O => pmet_FOLABCCte in the cytosol. Folate Transport by ABCa11 (arm), encoded by ABCB4 or ABCC2 or ABCC1 or ABCC5 or ABCC11 or ABCC4 or ABCG2.
- HCO3- [extracellular] + 12-Dehydrocholic acid; 12-Oxodeoxycholic acid; 12oxo-3alpha,7alpha-Dihydroxy-5beta-cholan-24-oic acid [cytosol] => HCO3- [cytosol] + 12-Dehydrocholic acid; 12-Oxodeoxycholic acid; 12oxo-3alpha,7alpha-Dihydroxy-5beta-cholan-24-oic acid [extracellular]. 12-Dehydrocholic acid transport via bicarbonate countertransport (reversible), encoded by SLCO1B3 or SLCO1B1 or SLC51A or SLC51B.
- HCO3- [cytosol] + 12-Dehydrocholic acid; 12-Oxodeoxycholic acid; 12oxo-3alpha,7alpha-Dihydroxy-5beta-cholan-24-oic acid [extracellular] => HCO3- [extracellular] + 12-Dehydrocholic acid; 12-Oxodeoxycholic acid; 12oxo-3alpha,7alpha-Dihydroxy-5beta-cholan-24-oic acid [cytosol]. 12-Dehydrocholic acid transport via bicarbonate countertransport, encoded by SLCO1B3 or SLCO1B1 or SLC51A or SLC51B.
- ATP [cytosol] + H2O [cytosol] + 12-Dehydrocholic acid; 12-Oxodeoxycholic acid; 12oxo-3alpha,7alpha-Dihydroxy-5beta-cholan-24-oic acid [cytosol] => ADP [cytosol] + H+ [cytosol] + Pi [cytosol] + 12-Dehydrocholic acid; 12-Oxodeoxycholic acid; 12oxo-3alpha,7alpha-Dihydroxy-5beta-cholan-24-oic acid [extracellular]. 12-Dehydrocholic acid ABC bile acid transporter, encoded by ABCC2 or ABCB11 or ABCC3 or ABCC4.
- 2 Na+ [extracellular] + 12-Dehydrocholic acid; 12-Oxodeoxycholic acid; 12oxo-3alpha,7alpha-Dihydroxy-5beta-cholan-24-oic acid [extracellular] => 2 Na+ [cytosol] + 12-Dehydrocholic acid; 12-Oxodeoxycholic acid; 12oxo-3alpha,7alpha-Dihydroxy-5beta-cholan-24-oic acid [cytosol]. 12-Dehydrocholic acid transport via sodium cotransport, encoded by SLC10A1.
- HCO3- [extracellular] + 3-Dehydrochenodeoxychollyc acid; 7oxo-3alpha-hydroxy-5beta-cholan-24-oic acid [cytosol] => HCO3- [cytosol] + 3-Dehydrochenodeoxychollyc acid; 7oxo-3alpha-hydroxy-5beta-cholan-24-oic acid [extracellular]. 3-Dehydrochenodeoxycholic acid transport via bicarbonate countertransport (reversible), encoded by SLCO1B3 or SLCO1B1 or SLC51A or SLC51B.
- HCO3- [cytosol] + 3-Dehydrochenodeoxychollyc acid; 7oxo-3alpha-hydroxy-5beta-cholan-24-oic acid [extracellular] => HCO3- [extracellular] + 3-Dehydrochenodeoxychollyc acid; 7oxo-3alpha-hydroxy-5beta-cholan-24-oic acid [cytosol]. 3-Dehydrochenodeoxycholic acid transport via bicarbonate countertransport, encoded by SLCO1B3 or SLCO1B1 or SLC51A or SLC51B.
- ATP [cytosol] + H2O [cytosol] + 3-Dehydrochenodeoxychollyc acid; 7oxo-3alpha-hydroxy-5beta-cholan-24-oic acid [cytosol] => ADP [cytosol] + H+ [cytosol] + Pi [cytosol] + 3-Dehydrochenodeoxychollyc acid; 7oxo-3alpha-hydroxy-5beta-cholan-24-oic acid [extracellular]. 3-Dehydrochenodeoxycholic acid ABC bile acid transporter, encoded by ABCC2 or ABCB11 or ABCC3 or ABCC4.
- 2 Na+ [extracellular] + 3-Dehydrochenodeoxychollyc acid; 7oxo-3alpha-hydroxy-5beta-cholan-24-oic acid [extracellular] => 2 Na+ [cytosol] + 3-Dehydrochenodeoxychollyc acid; 7oxo-3alpha-hydroxy-5beta-cholan-24-oic acid [cytosol]. 3-Dehydrochenodeoxycholic acid transport via sodium cotransport, encoded by SLC10A1.
- HCO3- [extracellular] + 3-Dehydrocholic acid; 3oxo-7alpha,12alpha-Dihydroxy-5beta-cholan-24-oic acid [cytosol] => HCO3- [cytosol] + 3-Dehydrocholic acid; 3oxo-7alpha,12alpha-Dihydroxy-5beta-cholan-24-oic acid [extracellular]. 3-Dehydrocholic acid  transport via bicarbonate countertransport (reversible), encoded by SLCO1B3 or SLCO1B1 or SLC51A or SLC51B.
- HCO3- [cytosol] + 3-Dehydrocholic acid; 3oxo-7alpha,12alpha-Dihydroxy-5beta-cholan-24-oic acid [extracellular] => HCO3- [extracellular] + 3-Dehydrocholic acid; 3oxo-7alpha,12alpha-Dihydroxy-5beta-cholan-24-oic acid [cytosol]. 3-Dehydrocholic acid  transport via bicarbonate countertransport, encoded by SLCO1B3 or SLCO1B1 or SLC51A or SLC51B.
- ATP [cytosol] + H2O [cytosol] + 3-Dehydrocholic acid; 3oxo-7alpha,12alpha-Dihydroxy-5beta-cholan-24-oic acid [cytosol] => ADP [cytosol] + H+ [cytosol] + Pi [cytosol] + 3-Dehydrocholic acid; 3oxo-7alpha,12alpha-Dihydroxy-5beta-cholan-24-oic acid [extracellular]. 3-Dehydrocholic acid  ABC bile acid transporter, encoded by ABCC2 or ABCB11 or ABCC3 or ABCC4.

Subsystem: Transport, extracellular